Organism: Mus musculus
Category: Metabolic

## Summary
A triglyceride (TG, triacylglycerol, TAG, or triacylglyceride) is an ester derived from glycerol and three fatty acids. Triglycerides are the main constituents of body fat in humans and other animals, as well as vegetable fat. They are also present in the blood to enable the bidirectional transference of adipose fat and blood glucose from the liver, and are a major component of human skin oils (Wikipedia). De novo biosynthesis of triglycerides is also known as the phosphatidic acid pathway, and it is mainly associated with the liver and adipose tissue. All membrane-localized enzymes are coloured dark green in the image. First, dihydroxyacetone phosphate (or glycerone phosphate) from glycolysis is used by the cytosolic enzyme glycerol-3-phosphate dehydrogenase [NAD(+)] to synthesize sn-glycerol 3-phosphate. Second, the mitochondrial outer membrane enzyme glycerol-3-phosphate acyltransferase esterifies an acyl-group to the sn-1 position of sn-glycerol 3-phosphate to form 1-acyl-sn-glycerol 3-phosphate (lysophosphatidic acid or LPA). The next three steps are localized to the endoplasmic reticulum membrane. The enzyme 1-acyl-sn-glycerol-3-phosphate acyltransferase converts LPA into phosphatidic acid (1,2-diacyl-sn-glycerol 3-phosphate) by esterifying an acyl-group to the sn-2 position of the glycerol backbone. Next, magnesium-dependent phosphatidate phosphatase catalyzes the conversion of phosphatidic acid into diacylglycerol. Last, the enzyme diacylglycerol O-acyltransferase synthesizes triacylglycerol from diacylglycerol and a fatty acyl-CoA.

## Proteins
Diacylglycerol O-acyltransferase 1 (Dgat1, Q9Z2A7); Glycerol-3-phosphate acyltransferase 1, mitochondrial (Gpam, Q61586); Phosphatidate phosphatase LPIN1 (Lpin1, Q91ZP3); 1-acyl-sn-glycerol-3-phosphate acyltransferase beta (Agpat2, Q8K3K7); Glycerol-3-phosphate dehydrogenase [NAD(+)], cytoplasmic (Gpd1, P13707)

## Metabolites
Coenzyme A; DG(19:0/i-22:0/0:0); Dihydroxyacetone phosphate; Glycerol 3-phosphate; Hydrogen Ion; Isodocosanoyl-CoA; Isotridecanoyl-CoA; LPA(19:0/0:0); NAD; NADH; Nonadecanoyl-CoA; PA(19:0/i-22:0); Phosphate; TG(19:0/i-22:0/i-13:0); Water

## Reactions and transport
1. NADH + Dihydroxyacetone phosphate + Hydrogen Ion => NAD + Glycerol 3-phosphate; catalyst: Glycerol-3-phosphate dehydrogenase [NAD(+)], cytoplasmic (Gpd1)
2. Nonadecanoyl-CoA + Glycerol 3-phosphate => Coenzyme A + LPA(19:0/0:0); catalyst: Glycerol-3-phosphate acyltransferase 1, mitochondrial (Gpam)
3. Transport: LPA(19:0/0:0) [Mitochondrial Outer Membrane] => LPA(19:0/0:0) [Endoplasmic Reticulum Membrane]
4. Isodocosanoyl-CoA + LPA(19:0/0:0) => Coenzyme A + PA(19:0/i-22:0); catalyst: 1-acyl-sn-glycerol-3-phosphate acyltransferase beta (Agpat2)
5. PA(19:0/i-22:0) + Water => DG(19:0/i-22:0/0:0) + Phosphate; catalyst: Phosphatidate phosphatase LPIN1 (Lpin1)
6. DG(19:0/i-22:0/0:0) + Isotridecanoyl-CoA => Coenzyme A + TG(19:0/i-22:0/i-13:0); catalyst: Diacylglycerol O-acyltransferase 1 (Dgat1)

## Linked pathways
Glycolysis via Dihydroxyacetone phosphate

Pathway: De Novo Triacylglycerol Biosynthesis TG(19:0/i-22:0/i-13:0) (SMP0101746, PW102786)